Phenylalanine metabolism in Buchnera aphidicola subsp. Baizongia pistaciae (strain Bp)
Subsystem of Path2Models BMID000000141177, a genome-scale metabolic model of Buchnera aphidicola subsp. Baizongia pistaciae (strain Bp). It holds 4 reactions and 1 gene.
The model assigns no subsystems; reactions are grouped by the KEGG pathway of their KEGG reaction, so a group may be only a fragment of its pathway. Arrows are two-way because the pipeline did not curate directions.

1. L-Phenylalanine:2-oxoglutarate aminotransferase (MNXR32168_i), EC 2.6.1.1, 2.6.1.24, 2.6.1.42, 2.6.1.5, 2.6.1.57, 2.6.1.58, 2.6.1.60, 2.6.1.7, 2.6.1.9
   2-oxoglutarate + L-phenylalanine ⇌ keto-phenylpyruvate + L-glutamate  (intracellular)
   Genes: bbp095
   KEGG R00694

2. L-phenylalanine:NAD+ oxidoreductase (deaminating) (MNXR7121_i), EC 1.4.1.20, 1.4.1.9
   H2O + NAD(+) + L-phenylalanine ⇌ H(+) + NADH(2-) + NH4(+) + keto-phenylpyruvate  (intracellular)
   Genes: bbp095
   KEGG R00688

3. L-Phenylalanine:oxygen oxidoreductase (deaminating) (MNXR10200_i), EC 1.4.3.2
   H2O + dioxygen + L-phenylalanine ⇌ NH4(+) + keto-phenylpyruvate + hydrogen peroxide  (intracellular)
   Genes: bbp095
   KEGG R00689

4. L-phenylalanine:pyruvate aminotransferase (MNXR8072_i), EC 2.6.1.58
   pyruvate + L-phenylalanine ⇌ keto-phenylpyruvate + L-alanine zwitterion  (intracellular)
   Genes: bbp095
   KEGG R00692